KBase model GCF_001315015.1: beta-Alanine metabolism
Organism: Azospirillum brasilense
6 reactions and 21 genes.
The model file names no subsystems; reactions are grouped by the subsystem or pathway that their identifiers have in BiGG, VMH, KEGG or MetaCyc, so a group may be only a fragment of its pathway.

- NAD + CoA + 3-Oxopropanoate <-> NADH + CO2 + Acetyl-CoA in the cytosol. 3-Oxopropanoate:NAD+ oxidoreductase (decarboxylating, CoA-acetylating) (EC 1.2.1.18, 1.2.1.27), encoded by AMK58_RS22955.
- L-Alanine + 3-Oxopropanoate <-> Pyruvate + beta-Alanine in the cytosol. L-Alanine:3-oxopropanoate aminotransferase (EC 2.6.1.18), encoded by AMK58_RS22950 and AMK58_RS12135.
- NADH + 2 H+ + beta-Alanine <-> H2O + NAD + 3-Aminopropanal in the cytosol. 3-aminopropanal:NAD+ oxidoreductase (EC 1.2.1.-, 1.2.1.19, 1.2.1.3), encoded by AMK58_RS25225 and AMK58_RS28060 and AMK58_RS03455 and AMK58_RS23230 and AMK58_RS27160 and AMK58_RS25725.
- ATP + beta-Alanine + Pantoate -> PPi + AMP + 2 H+ + PAN in the cytosol. (R)-Pantoate:beta-alanine ligase (AMP-forming) (EC 6.3.2.1), encoded by AMK58_RS08635.
- 3-Hydroxypropanoyl-CoA <-> H2O + Acrylyl-CoA in the cytosol. 3-Hydroxypropionyl-CoA hydro-lyase (EC 4.2.1.116, 4.2.1.17), encoded by AMK58_RS16610 and AMK58_RS22230 and AMK58_RS06715 and AMK58_RS15765 and AMK58_RS08575 and AMK58_RS14115 and AMK58_RS28015 and AMK58_RS12095 and AMK58_RS22540.
- L-Aspartate + H+ -> CO2 + beta-Alanine in the cytosol. L-aspartate 1-carboxy-lyase (beta-alanine-forming) (EC 4.1.1.11, 4.1.1.15), encoded by AMK58_RS13900 and AMK58_RS21615.